# Metabolic pathways - Thalassotalea psychrophila (part 5 of 8)
KEGG pathway tpsy01100
Organism: Thalassotalea psychrophila (Prokaryotes > Bacteria > other Gammaproteobacteria > Thalassotalea)
Projected from a reference pathway through KEGG orthologs, so not all of it need apply to this organism.
Only part of this genome's gene assignments is listed here.

Pantothenate biosynthesis, valine/L-aspartate => pantothenate (module M00119, partly present)
(5) (R)-Pantoate + beta-Alanine <=> Pantothenate. ATP + (R)-Pantoate + beta-Alanine <=> AMP + Diphosphate + Pantothenate (R02473, EC 6.3.2.1). Catalysed by pantoate--beta-alanine ligase: panC (RGQ13_01955).

Purine degradation, xanthine => urea (module M00546, partly present)
(1) Xanthine <=> Urate. Reaction R02103 (xdhA, xdhB), as in step 7 of module M00958.
(2) Urate <=> 5-Hydroxyisourate. Reaction R02106 or R09514.
(3) 5-Hydroxyisourate <=> 5-Hydroxy-2-oxo-4-ureido-2,5-dihydro-1H-imidazole-5-carboxylate. 5-Hydroxyisourate + H2O <=> 5-Hydroxy-2-oxo-4-ureido-2,5-dihydro-1H-imidazole-5-carboxylate (R06601, EC 3.5.2.17). Catalysed by 5-hydroxyisourate hydrolase: uraH (RGQ13_01530).
(4) 5-Hydroxy-2-oxo-4-ureido-2,5-dihydro-1H-imidazole-5-carboxylate <=> (S)-Allantoin. 5-Hydroxy-2-oxo-4-ureido-2,5-dihydro-1H-imidazole-5-carboxylate <=> (S)-Allantoin + CO2 (R06604, EC 4.1.1.97). Catalysed by 2-oxo-4-hydroxy-4-carboxy-5-ureidoimidazoline decarboxylase: uraD (RGQ13_01525).
(5) (S)-Allantoin <=> Allantoate. (S)-Allantoin + H2O <=> Allantoate (R02425, EC 3.5.2.5). Catalysed by allantoinase: allB (RGQ13_01515).
(6) Allantoate <=> Urea. Allantoate + H2O <=> (S)-Ureidoglycolate + Urea (R02422, EC 3.5.3.4). Catalysed by allantoicase: alc (RGQ13_01520).

Betaine degradation, bacteria, betaine => pyruvate (module M00975, partly present)
(1) Betaine <=> N,N-Dimethylglycine. Reaction R13016.
(2) N,N-Dimethylglycine <=> Sarcosine. N,N-Dimethylglycine + Tetrahydrofolate + Electron-transferring flavoprotein <=> Sarcosine + 5,10-Methylenetetrahydrofolate + Reduced electron-transferring flavoprotein (R01565, EC 1.5.8.4). Catalysed by dimethylglycine dehydrogenase: RGQ13_00235.
(3) Sarcosine <=> Glycine. Sarcosine + H2O + Oxygen <=> Glycine + Formaldehyde + Hydrogen peroxide (R00610, EC 1.5.3.1). Catalysed by sarcosine oxidase, subunit alpha: RGQ13_08300; sarcosine oxidase, subunit beta: RGQ13_08290; sarcosine oxidase, subunit delta: RGQ13_08295; sarcosine oxidase, subunit gamma: RGQ13_08305. Alternatively: Sarcosine + Tetrahydrofolate + Oxygen <=> Glycine + 5,10-Methylenetetrahydrofolate + Hydrogen peroxide (R12967, EC 1.5.3.24). Catalysed by sarcosine oxidase, subunit alpha: RGQ13_08300; sarcosine oxidase, subunit beta: RGQ13_08290; sarcosine oxidase, subunit delta: RGQ13_08295; sarcosine oxidase, subunit gamma: RGQ13_08305.
(4) Glycine <=> L-Serine. Reaction R00945 (glyA), as in step 1 of module M00140.
(5) L-Serine <=> Pyruvate. L-Serine <=> Pyruvate + Ammonia (R00220, EC 4.3.1.17, 4.3.1.19). Catalysed by L-serine dehydratase: RGQ13_12680; threonine dehydratase: ilvA (RGQ13_19455).

NAD biosynthesis, tryptophan => quinolinate => NAD (module M00912, partly present)
(1) L-Tryptophan <=> L-Formylkynurenine. Reaction R00678.
(2) L-Formylkynurenine <=> L-Kynurenine. Reaction R01959.
(3) L-Kynurenine <=> 3-Hydroxy-L-kynurenine. Reaction R01960.
(4) 3-Hydroxy-L-kynurenine <=> 3-Hydroxyanthranilate. 3-Hydroxy-L-kynurenine + H2O <=> 3-Hydroxyanthranilate + L-Alanine (R02668, EC 3.7.1.3). Catalysed by kynureninase: RGQ13_03515, kynU (RGQ13_14700).
(5) 3-Hydroxyanthranilate <=> 2-Amino-3-carboxymuconate semialdehyde. 3-Hydroxyanthranilate + Oxygen <=> 2-Amino-3-carboxymuconate semialdehyde (R02665, EC 1.13.11.6). Catalysed by 3-hydroxyanthranilate 3,4-dioxygenase: RGQ13_14525, RGQ13_14585.
(6) 2-Amino-3-carboxymuconate semialdehyde <=> Quinolinate. Quinolinate + H2O <=> 2-Amino-3-carboxymuconate semialdehyde (R04293). Non-enzymatic.
(7) Quinolinate <=> Nicotinate D-ribonucleotide. Reaction R03348 (nadC), as in step 3 of module M00115.
(8) Nicotinate D-ribonucleotide <=> Deamino-NAD+. Reaction R03005 (nadD), as in step 4 of module M00115.
(9) Deamino-NAD+ <=> NAD+. Reaction R00189 (nadE), as in step 5 of module M00115.

ADP-LDmanHep biosynthesis, sedoheptulose-7P => ADP-LDmanHep (module M00064, partly present)
(1) Sedoheptulose 7-phosphate <=> D-glycero-beta-D-manno-Heptose 7-phosphate (R05645, EC 5.3.1.28). Catalysed by D-sedoheptulose 7-phosphate isomerase: RGQ13_02945.
(2) D-glycero-beta-D-manno-Heptose 7-phosphate <=> D-glycero-beta-D-manno-Heptose 1,7-bisphosphate. ATP + D-glycero-beta-D-manno-Heptose 7-phosphate <=> ADP + D-glycero-beta-D-manno-Heptose 1,7-bisphosphate (R05646, EC 2.7.1.167). Catalysed by D-beta-D-heptose 7-phosphate kinase / D-beta-D-heptose 1-phosphate adenosyltransferase: hldE (RGQ13_16005).
(3) D-glycero-beta-D-manno-Heptose 1,7-bisphosphate <=> D-glycero-beta-D-manno-Heptose 1-phosphate. D-glycero-beta-D-manno-Heptose 1,7-bisphosphate + H2O <=> D-glycero-beta-D-manno-Heptose 1-phosphate + Orthophosphate (R05647, EC 3.1.3.82). Catalysed by D-glycero-D-manno-heptose 1,7-bisphosphate phosphatase: gmhB (RGQ13_12565).
(4) D-glycero-beta-D-manno-Heptose 1-phosphate <=> ADP-D-glycero-beta-D-manno-heptose. ATP + D-glycero-beta-D-manno-Heptose 1-phosphate <=> Diphosphate + ADP-D-glycero-beta-D-manno-heptose (R05644, EC 2.7.7.70). Catalysed by D-beta-D-heptose 7-phosphate kinase / D-beta-D-heptose 1-phosphate adenosyltransferase: hldE.
(5) ADP-D-glycero-beta-D-manno-heptose <=> ADP-L-glycero-beta-D-manno-heptose. Reaction R05176.

Tryptophan metabolism, tryptophan => kynurenine => 2-aminomuconate (module M00038, partly present)
(1) L-Tryptophan <=> L-Formylkynurenine. Reaction R00678.
(2) L-Formylkynurenine <=> L-Kynurenine. Reaction R01959.
(3) L-Kynurenine <=> 3-Hydroxy-L-kynurenine. Reaction R01960.
(4) 3-Hydroxy-L-kynurenine <=> 3-Hydroxyanthranilate. Reaction R02668 (RGQ13_03515, kynU), as in step 4 of module M00912.
(5) 3-Hydroxyanthranilate <=> 2-Amino-3-carboxymuconate semialdehyde. Reaction R02665 (RGQ13_14525, RGQ13_14585), as in step 5 of module M00912.
(6) 2-Amino-3-carboxymuconate semialdehyde <=> 2-Aminomuconate semialdehyde. 2-Amino-3-carboxymuconate semialdehyde <=> 2-Aminomuconate semialdehyde + CO2 (R04323, EC 4.1.1.45). Catalysed by aminocarboxymuconate-semialdehyde decarboxylase: RGQ13_14520.
(7) 2-Aminomuconate semialdehyde <=> 2-Aminomuconate. 2-Aminomuconate semialdehyde + NAD+ + H2O <=> 2-Aminomuconate + H+ + NADH (R03889, EC 1.2.1.32). Catalysed by aminomuconate-semialdehyde/2-hydroxymuconate-6-semialdehyde dehydrogenase: RGQ13_14555.

Tyrosine degradation, tyrosine => homogentisate (module M00044, partly present)
(1) L-Tyrosine <=> 3-(4-Hydroxyphenyl)pyruvate. L-Tyrosine + 2-Oxoglutarate <=> 3-(4-Hydroxyphenyl)pyruvate + L-Glutamate (R00734, EC 2.6.1.1, 2.6.1.9). Catalysed by aspartate aminotransferase: RGQ13_01450; histidinol-phosphate aminotransferase: hisC.
(2) 3-(4-Hydroxyphenyl)pyruvate <=> Homogentisate. 3-(4-Hydroxyphenyl)pyruvate + Oxygen <=> Homogentisate + CO2 (R02521, EC 1.13.11.27). Catalysed by 4-hydroxyphenylpyruvate dioxygenase: hppD (RGQ13_19280).
(3) Homogentisate <=> 4-Maleylacetoacetate. Reaction R02519.
(4) 4-Maleylacetoacetate <=> 4-Fumarylacetoacetate (R03181, EC 5.2.1.2). Catalysed by maleylacetoacetate isomerase: maiA (RGQ13_13635).
(5) 4-Fumarylacetoacetate <=> Acetoacetate + Fumarate. Acetoacetate + Fumarate <=> 4-Fumarylacetoacetate + H2O (R01364, EC 3.7.1.2). Catalysed by fumarylacetoacetate (FAA) hydrolase: RGQ13_19270.

Galacturonate degradation, bacteria, galacturonate => pyruvate + glyceraldehyde-3P (module M00631, partly present)
(1) D-Galacturonate <=> D-Tagaturonate (R01983, EC 5.3.1.12). Catalysed by glucuronate isomerase: uxaC.
(2) D-Tagaturonate <=> D-Altronate. Reaction R02555.
(3) D-Altronate <=> 2-Dehydro-3-deoxy-D-gluconate. D-Altronate <=> 2-Dehydro-3-deoxy-D-gluconate + H2O (R01540, EC 4.2.1.7). Catalysed by altronate dehydratase large subunit: RGQ13_02030.
(4) 2-Dehydro-3-deoxy-D-gluconate <=> 2-Dehydro-3-deoxy-6-phospho-D-gluconate. Reaction R01541 (RGQ13_02185, RGQ13_02430), as in step 4 of module M00061.
(5) 2-Dehydro-3-deoxy-6-phospho-D-gluconate <=> Pyruvate + D-Glyceraldehyde 3-phosphate. Reaction R05605 (RGQ13_10010), as in step 5 of module M00061.

Arginine succinyltransferase pathway, arginine => glutamate (module M00879, partly present)
(1) L-Arginine <=> N2-Succinyl-L-arginine. Succinyl-CoA + L-Arginine <=> CoA + N2-Succinyl-L-arginine (R00832, EC 2.3.1.109). Catalysed by arginine N-succinyltransferase: astA (RGQ13_17140).
(2) N2-Succinyl-L-arginine <=> N2-Succinyl-L-ornithine. N2-Succinyl-L-arginine + 2 H2O <=> N2-Succinyl-L-ornithine + CO2 + 2 Ammonia (R04189, EC 3.5.3.23). Catalysed by succinylarginine dihydrolase: astB (RGQ13_11515).
(3) N2-Succinyl-L-ornithine <=> N-Succinyl-L-glutamate 5-semialdehyde. Reaction R04217.
(4) N-Succinyl-L-glutamate 5-semialdehyde <=> N-Succinyl-L-glutamate. N-Succinyl-L-glutamate 5-semialdehyde + NAD+ + H2O <=> N-Succinyl-L-glutamate + NADH + H+ (R05049, EC 1.2.1.71). Catalysed by succinylglutamic semialdehyde dehydrogenase: astD (RGQ13_17145).
(5) N-Succinyl-L-glutamate <=> L-Glutamate. N-Succinyl-L-glutamate + H2O <=> L-Glutamate + Succinate (R00411, EC 3.5.1.96). Catalysed by succinylglutamate desuccinylase: astE (RGQ13_11130).

Phenylalanine biosynthesis, chorismate => phenylpyruvate => phenylalanine (module M00024, partly present)
(1) Chorismate <=> Prephenate (R01715, EC 5.4.99.5). Catalysed by chorismate mutase / prephenate dehydratase: pheA (RGQ13_14745); chorismate mutase / prephenate dehydrogenase: tyrA (RGQ13_14770).
(2) Prephenate <=> Phenylpyruvate. Prephenate <=> Phenylpyruvate + H2O + CO2 (R01373, EC 4.2.1.51). Catalysed by chorismate mutase / prephenate dehydratase: pheA.
(3) Phenylpyruvate <=> L-Phenylalanine. L-Phenylalanine + 2-Oxoglutarate <=> Phenylpyruvate + L-Glutamate (R00694, EC 2.6.1.1, 2.6.1.9). Catalysed by aspartate aminotransferase: RGQ13_01450; histidinol-phosphate aminotransferase: hisC.

GABA (gamma-Aminobutyrate) shunt (module M00027, partly present)
(1) L-Glutamate <=> 4-Aminobutanoate. Reaction R00261.
(2) 4-Aminobutanoate <=> Succinate semialdehyde. 4-Aminobutanoate + 2-Oxoglutarate <=> Succinate semialdehyde + L-Glutamate (R01648, EC 2.6.1.19). Catalysed by 4-aminobutyrate aminotransferase / (S)-3-amino-2-methylpropionate transaminase / 5-aminovalerate transaminase: gabT (RGQ13_18360).
(3) Succinate semialdehyde <=> Succinate. Succinate semialdehyde + NAD+ + H2O <=> Succinate + NADH + H+ (R00713, EC 1.2.1.16). Catalysed by succinate-semialdehyde dehydrogenase / glutarate-semialdehyde dehydrogenase: RGQ13_18365. Alternatively: Succinate semialdehyde + NADP+ + H2O <=> Succinate + NADPH + H+ (R00714, EC 1.2.1.16, 1.2.1.79). Catalysed by succinate-semialdehyde dehydrogenase / glutarate-semialdehyde dehydrogenase: RGQ13_18365.

Isoleucine biosynthesis, pyruvate => 2-oxobutanoate (module M00535, partly present)
(1) Pyruvate <=> (R)-2-Methylmalate. Reaction R07399.
(2) (R)-2-Methylmalate <=> 2-Methylmaleate. (R)-2-Methylmalate <=> 2-Methylmaleate + H2O (R03896, EC 4.2.1.35). Catalysed by 3-isopropylmalate/(R)-2-methylmalate dehydratase large subunit: leuC, RGQ13_18850; 3-isopropylmalate/(R)-2-methylmalate dehydratase small subunit: leuD, RGQ13_18845.
(3) 2-Methylmaleate <=> D-erythro-3-Methylmalate. 2-Methylmaleate + H2O <=> D-erythro-3-Methylmalate (R03898, EC 4.2.1.35). Catalysed by 3-isopropylmalate/(R)-2-methylmalate dehydratase large subunit: leuC, RGQ13_18850; 3-isopropylmalate/(R)-2-methylmalate dehydratase small subunit: leuD, RGQ13_18845.
(4) D-erythro-3-Methylmalate <=> 2-Oxobutanoate. 2-Oxobutanoate + CO2 + NADH + H+ <=> D-erythro-3-Methylmalate + NAD+ (R00994, EC 1.1.1.85). Catalysed by 3-isopropylmalate dehydrogenase: leuB.

Thiamine salvage pathway, HMP/HET => TMP (module M00899, partly present)
(1) 5-(2-Hydroxyethyl)-4-methylthiazole <=> 4-Methyl-5-(2-phosphooxyethyl)thiazole. Reaction R04448.
(2) New starting compound: 4-Amino-5-hydroxymethyl-2-methylpyrimidine <=> 4-Amino-2-methyl-5-(phosphooxymethyl)pyrimidine. ATP + 4-Amino-5-hydroxymethyl-2-methylpyrimidine <=> ADP + 4-Amino-2-methyl-5-(phosphooxymethyl)pyrimidine (R03471, EC 2.7.1.49). Catalysed by hydroxymethylpyrimidine kinase / phosphomethylpyrimidine kinase / thiamine-phosphate diphosphorylase: thiE.
(3) 4-Amino-2-methyl-5-(phosphooxymethyl)pyrimidine <=> 4-Amino-5-hydroxymethyl-2-methylpyrimidine diphosphate. Reaction R04509 (thiE), as in step 7 of module M00895.
(4) 4-Amino-5-hydroxymethyl-2-methylpyrimidine diphosphate + 4-Methyl-5-(2-phosphooxyethyl)thiazole <=> Thiamin monophosphate. 4-Amino-5-hydroxymethyl-2-methylpyrimidine diphosphate + 4-Methyl-5-(2-phosphooxyethyl)thiazole <=> Diphosphate + Thiamin monophosphate (R03223, EC 2.5.1.3). Catalysed by hydroxymethylpyrimidine kinase / phosphomethylpyrimidine kinase / thiamine-phosphate diphosphorylase: thiE.

GDP-D-Rha4N biosynthesis, Fru-6P => GDP-D-Rha4N (module M01006, partly present)
(1) D-Fructose 6-phosphate <=> D-Mannose 6-phosphate. Reaction R00772.
(2) D-Mannose 6-phosphate <=> D-Mannose 1-phosphate (R01818, EC 5.4.2.8). Catalysed by phosphomannomutase: RGQ13_13705.
(3) D-Mannose 1-phosphate <=> GDP-mannose. GTP + D-Mannose 1-phosphate <=> Diphosphate + GDP-mannose (R00885, EC 2.7.7.13). Catalysed by mannose-1-phosphate guanylyltransferase: RGQ13_13710.
(4) GDP-mannose <=> GDP-4-dehydro-6-deoxy-D-mannose. Reaction R00888 (gmd), as in step 1 of module M01016.
(5) GDP-4-dehydro-6-deoxy-D-mannose <=> GDP-4-amino-4,6-dideoxy-alpha-D-mannose. Reaction R10460.

C10-C20 isoprenoid biosynthesis, bacteria (module M00364, partly present)
(1) Dimethylallyl diphosphate + Isopentenyl diphosphate <=> Geranyl diphosphate. Dimethylallyl diphosphate + Isopentenyl diphosphate <=> Diphosphate + Geranyl diphosphate (R01658, EC 2.5.1.1). Catalysed by farnesyl diphosphate synthase: ispA (RGQ13_05325).
(2) Geranyl diphosphate + Isopentenyl diphosphate <=> trans,trans-Farnesyl diphosphate. Geranyl diphosphate + Isopentenyl diphosphate <=> Diphosphate + trans,trans-Farnesyl diphosphate (R02003, EC 2.5.1.10). Catalysed by farnesyl diphosphate synthase: ispA.
(3) trans,trans-Farnesyl diphosphate + Isopentenyl diphosphate <=> Geranylgeranyl diphosphate. Reaction R02061.

Polyamine biosynthesis, arginine => agmatine => putrescine => spermidine (module M00133, partly present)
(1) L-Arginine <=> Agmatine. Reaction R00566.
(2) Agmatine <=> Putrescine. Agmatine + H2O <=> Putrescine + Urea (R01157, EC 3.5.3.11). Catalysed by agmatinase: speB (RGQ13_18430).
(3) New starting compound: S-Adenosyl-L-methionine <=> S-Adenosylmethioninamine. Reaction R00178.
(4) S-Adenosylmethioninamine + Putrescine <=> Spermidine. S-Adenosylmethioninamine + Putrescine <=> 5'-Methylthioadenosine + Spermidine (R01920, EC 2.5.1.16). Catalysed by spermidine synthase: RGQ13_19545.

GDP-DDmanHep biosynthesis, sedoheptulose-7P => GDP-DDmanHep (module M01028, partly present)
(1) Sedoheptulose 7-phosphate <=> D-glycero-alpha-D-manno-Heptose 7-phosphate (R09769, EC 5.3.1.28). Catalysed by D-sedoheptulose 7-phosphate isomerase: RGQ13_02945.
(2) D-glycero-alpha-D-manno-Heptose 7-phosphate <=> D-glycero-alpha-D-manno-Heptose 1,7-bisphosphate. Reaction R09770.
(3) D-glycero-alpha-D-manno-Heptose 1,7-bisphosphate <=> D-glycero-alpha-D-manno-Heptose 1-phosphate. D-glycero-alpha-D-manno-Heptose 1,7-bisphosphate + H2O <=> D-glycero-alpha-D-manno-Heptose 1-phosphate + Orthophosphate (R09771, EC 3.1.3.83). Catalysed by D-glycero-D-manno-heptose 1,7-bisphosphate phosphatase: gmhB.
(4) D-glycero-alpha-D-manno-Heptose 1-phosphate <=> GDP-D-glycero-alpha-D-manno-heptose. Reaction R09772.

Dimethylsulfoniopropionate (DMSP) degradation, demethylation pathway, DMSP => methanethiol (module M00990, partly present)
(1) S,S-Dimethyl-beta-propiothetin <=> 3-(Methylthio)propanoate. Reaction R10333.
(2) 3-(Methylthio)propanoate <=> 3-(Methylthio)propanoyl-CoA. ATP + 3-(Methylthio)propanoate + CoA <=> AMP + Diphosphate + 3-(Methylthio)propanoyl-CoA (R10820, EC 6.2.1.44). Catalysed by 3-(methylthio)propionyl---CoA ligase: RGQ13_00105.
(3) 3-(Methylthio)propanoyl-CoA <=> 3-(Methylthio)acryloyl-CoA. 3-(Methylthio)propanoyl-CoA + Acceptor <=> 3-(Methylthio)acryloyl-CoA + Reduced acceptor (R11130, EC 1.3.99.41). Catalysed by 3-(methylsulfanyl)propanoyl-CoA dehydrogenase: RGQ13_01485, RGQ13_03925, RGQ13_18125, RGQ13_18420.
(4) 3-(Methylthio)acryloyl-CoA <=> Methanethiol + Acetaldehyde. Reaction R10936.

Further reactions
(25R)-3alpha,7alpha,12alpha-Trihydroxy-5beta-cholestan-26-oyl-CoA <=> (25S)-3alpha,7alpha,12alpha-Trihydroxy-5beta-cholestan-26-oyl-CoA (R08734, EC 5.1.99.4). Catalysed by alpha-methylacyl-CoA racemase: RGQ13_06385, RGQ13_09825.
(25R)-3alpha,7alpha-Dihydroxy-5beta-cholestanoyl-CoA <=> (25S)-3alpha,7alpha-Dihydroxy-5beta-cholestanoyl-CoA (R08739, EC 5.1.99.4). Catalysed by alpha-methylacyl-CoA racemase: RGQ13_06385, RGQ13_09825.
3-Hydroxypropionyl-CoA <=> Propenoyl-CoA. 3-Hydroxypropionyl-CoA <=> Propenoyl-CoA + H2O (R03045, EC 4.2.1.17). Catalysed by 3-hydroxyacyl-CoA dehydrogenase / enoyl-CoA hydratase / 3-hydroxybutyryl-CoA epimerase: fadJ; 3-hydroxyacyl-CoA dehydrogenase / enoyl-CoA hydratase / 3-hydroxybutyryl-CoA epimerase / enoyl-CoA isomerase: fadB.
(S)-Methylmalonyl-CoA <=> (R)-Methylmalonyl-CoA. (R)-Methylmalonyl-CoA <=> (S)-Methylmalonyl-CoA (R02765, EC 5.1.99.1). Catalysed by methylmalonyl-CoA/ethylmalonyl-CoA epimerase: RGQ13_18885.
L-erythro-3-Methylmalyl-CoA <=> 2-Methylfumaryl-CoA. L-erythro-3-Methylmalyl-CoA <=> 2-Methylfumaryl-CoA + H2O (R05076, EC 4.2.1.148). Catalysed by 2-methylfumaryl-CoA hydratase: RGQ13_18675.
(3S)-Citramalyl-CoA <=> Acetyl-CoA + Pyruvate (R00237, EC 4.1.3.25). Catalysed by (S)-citramalyl-CoA lyase: RGQ13_18715.
2-Hydroxymuconate semialdehyde <=> 2-Hydroxymuconate. 2-Hydroxymuconate semialdehyde + NAD+ + H2O <=> 2-Hydroxymuconate + NADH + H+ (R02762, EC 1.2.1.85). Catalysed by aminomuconate-semialdehyde/2-hydroxymuconate-6-semialdehyde dehydrogenase: RGQ13_14555.
gamma-Oxalocrotonate <=> 2-Hydroxy-2,4-pentadienoate. gamma-Oxalocrotonate <=> 2-Hydroxy-2,4-pentadienoate + CO2 (R02602, EC 4.1.1.77). Catalysed by 2-oxo-3-hexenedioate decarboxylase: RGQ13_14535.
2-Hydroxy-2,4-pentadienoate <=> 4-Hydroxy-2-oxopentanoate. 2-Hydroxy-2,4-pentadienoate + H2O <=> 4-Hydroxy-2-oxopentanoate (R02601, EC 4.2.1.80). Catalysed by 2-keto-4-pentenoate hydratase: RGQ13_14550.
4-Hydroxy-2-oxopentanoate <=> Pyruvate + Acetaldehyde. Acetaldehyde + Pyruvate <=> 4-Hydroxy-2-oxopentanoate (R00750, EC 4.1.3.39). Catalysed by 4-hydroxy 2-oxovalerate aldolase: dmpG (RGQ13_14540).
Acetaldehyde <=> Acetyl-CoA. Acetaldehyde + CoA + NAD+ <=> Acetyl-CoA + NADH + H+ (R00228, EC 1.2.1.10). Catalysed by acetaldehyde dehydrogenase: RGQ13_14545.
2-Hydroxy-5-methyl-cis,cis-muconic semialdehyde <=> 2-Hydroxy-5-methyl-cis,cis-muconate. 2-Hydroxy-5-methyl-cis,cis-muconic semialdehyde + NAD+ + H2O <=> 2-Hydroxy-5-methyl-cis,cis-muconate + NADH + H+ (R05353, EC 1.2.1.85). Catalysed by aminomuconate-semialdehyde/2-hydroxymuconate-6-semialdehyde dehydrogenase: RGQ13_14555.
2-Oxo-5-methyl-cis-muconate <=> 2-Hydroxy-cis-hex-2,4-dienoate. 2-Oxo-5-methyl-cis-muconate <=> 2-Hydroxy-cis-hex-2,4-dienoate + CO2 (R05374, EC 4.1.1.77). Catalysed by 2-oxo-3-hexenedioate decarboxylase: RGQ13_14535.
3-Oxo-OPC8-CoA <=> OPC6-CoA. OPC6-CoA + Acetyl-CoA <=> CoA + 3-Oxo-OPC8-CoA (R07891, EC 2.3.1.16). Catalysed by acetyl-CoA acyltransferase: fadI, fadA.
3-Oxo-OPC6-CoA <=> OPC4-CoA. OPC4-CoA + Acetyl-CoA <=> CoA + 3-Oxo-OPC6-CoA (R07895, EC 2.3.1.16). Catalysed by acetyl-CoA acyltransferase: fadI, fadA.
3-Oxo-OPC4-CoA <=> (+)-7-Isojasmonic acid CoA. (+)-7-Isojasmonic acid CoA + Acetyl-CoA <=> CoA + 3-Oxo-OPC4-CoA (R07899, EC 2.3.1.16). Catalysed by acetyl-CoA acyltransferase: fadI, fadA.
Pyruvate <=> Phosphoenolpyruvate. ATP + Pyruvate + H2O <=> AMP + Phosphoenolpyruvate + Orthophosphate (R00199, EC 2.7.9.2). Catalysed by pyruvate, water dikinase: ppsA (RGQ13_10695).
(R)-3-Hydroxybutanoyl-CoA <=> Crotonoyl-CoA. (R)-3-Hydroxybutanoyl-CoA <=> Crotonoyl-CoA + H2O (R03027, EC 4.2.1.55). Catalysed by 3-hydroxybutyryl-CoA dehydratase: RGQ13_17705.
(2S)-Ethylmalonyl-CoA <=> (2R)-Ethylmalonyl-CoA (R09979, EC 5.1.99.1). Catalysed by methylmalonyl-CoA/ethylmalonyl-CoA epimerase: RGQ13_18885.
2-Oxoglutarate <=> L-Glutamate. L-Glutamate + NADP+ + H2O <=> 2-Oxoglutarate + Ammonia + NADPH + H+ (R00248, EC 1.4.1.13). Catalysed by glutamate synthase (NADPH) large chain: gltB (RGQ13_16235); glutamate synthase (NADPH) small chain: RGQ13_16240.
L-Methionine <=> S-Adenosyl-L-methionine. Orthophosphate + Diphosphate + S-Adenosyl-L-methionine <=> ATP + L-Methionine + H2O (R00177, EC 2.5.1.6). Catalysed by S-adenosylmethionine synthetase: metK (RGQ13_04400).
5'-Methylthioadenosine <=> 5-Methylthio-D-ribose. 5'-Methylthioadenosine + H2O <=> Adenine + 5-Methylthio-D-ribose (R01401, EC 3.2.2.9). Catalysed by adenosylhomocysteine nucleosidase: mtnN (RGQ13_16280).
5'-Methylthioadenosine <=> S-Methyl-5-thio-D-ribose 1-phosphate. 5'-Methylthioadenosine + Orthophosphate <=> Adenine + S-Methyl-5-thio-D-ribose 1-phosphate (R01402, EC 2.4.2.28). Catalysed by purine-nucleoside/S-methyl-5'-thioadenosine phosphorylase / adenosine deaminase: pgeF.
(S)-3-Hydroxy-3-methylglutaryl-CoA <=> (R)-Mevalonate. (R)-Mevalonate + CoA + 2 NADP+ <=> (S)-3-Hydroxy-3-methylglutaryl-CoA + 2 NADPH + 2 H+ (R02082, EC 1.1.1.34). Catalysed by hydroxymethylglutaryl-CoA reductase (NADPH): RGQ13_11455.
trans-Anhydromevalonate 5-phosphate <=> Isopentenyl phosphate. trans-Anhydromevalonate 5-phosphate <=> Isopentenyl phosphate + CO2 (R12895, EC 4.1.1.126). Catalysed by flavin prenyltransferase: RGQ13_16365.
5-Aminopentanoate <=> 5-Oxopentanoate. 5-Aminopentanoate + 2-Oxoglutarate <=> 5-Oxopentanoate + L-Glutamate (R02274, EC 2.6.1.48). Catalysed by 4-aminobutyrate aminotransferase / (S)-3-amino-2-methylpropionate transaminase / 5-aminovalerate transaminase: gabT.
5-Oxopentanoate <=> Glutarate. 5-Oxopentanoate + NAD+ + H2O <=> Glutarate + NADH + H+ (R02401, EC 1.2.1.20). Catalysed by succinate-semialdehyde dehydrogenase / glutarate-semialdehyde dehydrogenase: RGQ13_18365.
Glutaryl-CoA <=> Crotonoyl-CoA. Glutaryl-CoA + Electron-transferring flavoprotein <=> Crotonoyl-CoA + Reduced electron-transferring flavoprotein + CO2 (R02488, EC 1.3.8.6). Catalysed by glutaryl-CoA dehydrogenase: RGQ13_04360, RGQ13_19230.
L-Lysine <=> D-Lysine (R00460, EC 5.1.1.10). Catalysed by amino-acid racemase: RGQ13_05245.
Hydrogenobyrinate a,c diamide <=> Cob(II)yrinate a,c diamide. Hydrogenobyrinate a,c diamide + Cobalt ion + ATP + H2O <=> Cob(II)yrinate a,c diamide + Orthophosphate + ADP + H+ (R05227, EC 6.6.1.2). Catalysed by cobaltochelatase CobN: RGQ13_18805.
N6-(L-1,3-Dicarboxypropyl)-L-lysine <=> L-Lysine. N6-(L-1,3-Dicarboxypropyl)-L-lysine + NAD+ + H2O <=> L-Lysine + 2-Oxoglutarate + NADH + H+ (R00715, EC 1.5.1.7). Catalysed by saccharopine dehydrogenase (NAD+, L-lysine forming): RGQ13_04340.
2-Phosphoglycolate <=> Glycolate. 2-Phosphoglycolate + H2O <=> Glycolate + Orthophosphate (R01334, EC 3.1.3.18). Catalysed by phosphoglycolate phosphatase: RGQ13_06010.
Glyoxylate + L-Glutamate <=> 2-Oxoglutarate + Glycine. Glycine + 2-Oxoglutarate <=> Glyoxylate + L-Glutamate (R00372, EC 2.6.1.44). Catalysed by alanine-glyoxylate transaminase / serine-glyoxylate transaminase / serine-pyruvate transaminase: RGQ13_01635.
Glyoxylate <=> Glycine. L-Alanine + Glyoxylate <=> Pyruvate + Glycine (R00369, EC 2.6.1.44). Catalysed by alanine-glyoxylate transaminase / serine-glyoxylate transaminase / serine-pyruvate transaminase: RGQ13_01635.
1,4-Dihydroxy-2-naphthoate + all-trans-Polyprenyl diphosphate <=> Demethylmenaquinol. all-trans-Polyprenyl diphosphate + 1,4-Dihydroxy-2-naphthoate <=> Demethylmenaquinol + Diphosphate + CO2 (R10757, EC 2.5.1.74). Catalysed by 1,4-dihydroxy-2-naphthoate polyprenyltransferase: RGQ13_12850.
Demethylmenaquinol <=> Menaquinol. Demethylmenaquinol + S-Adenosyl-L-methionine <=> Menaquinol + S-Adenosyl-L-homocysteine (R09736, EC 2.1.1.163). Catalysed by demethylmenaquinone methyltransferase / 2-methoxy-6-polyprenyl-1,4-benzoquinol methylase: ubiE.
Xylitol <=> D-Xylulose. Xylitol + NAD+ <=> D-Xylulose + NADH + H+ (R01896, EC 1.1.1.14). Catalysed by L-iditol 2-dehydrogenase: RGQ13_02440.
D-Xylulose <=> D-Xylulose 5-phosphate. ATP + D-Xylulose <=> ADP + D-Xylulose 5-phosphate (R01639, EC 2.7.1.17). Catalysed by xylulokinase: xylB (RGQ13_18930).
Phenylacetic acid <=> Phenylacetyl-CoA. ATP + Phenylacetic acid + CoA <=> AMP + Diphosphate + Phenylacetyl-CoA (R02539, EC 6.2.1.30). Catalysed by phenylacetate-CoA ligase: RGQ13_18745.
Phenylacetyl-CoA <=> 2-(1,2-Epoxy-1,2-dihydrophenyl)acetyl-CoA. Phenylacetyl-CoA + Oxygen + NADPH + H+ <=> 2-(1,2-Epoxy-1,2-dihydrophenyl)acetyl-CoA + H2O + NADP+ (R09838, EC 1.14.13.149). Catalysed by ring-1,2-phenylacetyl-CoA epoxidase subunit PaaA: RGQ13_06255.
5-Carboxy-2-pentenoyl-CoA <=> (3S)-3-Hydroxyadipyl-CoA. 5-Carboxy-2-pentenoyl-CoA + H2O <=> (3S)-3-Hydroxyadipyl-CoA (R06942, EC 4.2.1.17). Catalysed by 3-hydroxyacyl-CoA dehydrogenase / enoyl-CoA hydratase / 3-hydroxybutyryl-CoA epimerase: fadJ; 3-hydroxyacyl-CoA dehydrogenase / enoyl-CoA hydratase / 3-hydroxybutyryl-CoA epimerase / enoyl-CoA isomerase: fadB.
(3S)-3-Hydroxyadipyl-CoA <=> 3-Oxoadipyl-CoA. (3S)-3-Hydroxyadipyl-CoA + NAD+ <=> 3-Oxoadipyl-CoA + NADH + H+ (R06941, EC 1.1.1.157, 1.1.1.35). Catalysed by 3-hydroxybutyryl-CoA dehydrogenase: RGQ13_08545; 3-hydroxyacyl-CoA dehydrogenase / enoyl-CoA hydratase / 3-hydroxybutyryl-CoA epimerase: fadJ; 3-hydroxyacyl-CoA dehydrogenase / enoyl-CoA hydratase / 3-hydroxybutyryl-CoA epimerase / enoyl-CoA isomerase: fadB.
3-Oxoadipyl-CoA <=> Succinyl-CoA. Succinyl-CoA + Acetyl-CoA <=> CoA + 3-Oxoadipyl-CoA (R00829, EC 2.3.1.16). Catalysed by acetyl-CoA acyltransferase: fadI, fadA.
Coproporphyrin III <=> Fe-coproporphyrin III. Fe-coproporphyrin III + 2 H+ <=> Coproporphyrin III + Fe2+ (R11329, EC 4.99.1.9). Catalysed by protoporphyrin/coproporphyrin ferrochelatase: hemH.
L-Galactose <=> L-Galactono-1,4-lactone. L-Galactose + NAD+ <=> L-Galactono-1,4-lactone + NADH + H+ (R07675, EC 1.1.1.122). Catalysed by D-threo-aldose 1-dehydrogenase: RGQ13_02035.
Oxaloacetate <=> L-Aspartate. L-Aspartate + 2-Oxoglutarate <=> Oxaloacetate + L-Glutamate (R00355, EC 2.6.1.1). Catalysed by aspartate aminotransferase: RGQ13_01450.
Pyruvate <=> L-Alanine. L-Alanine + 2-Oxoglutarate <=> Pyruvate + L-Glutamate (R00258, EC 2.6.1.2). Catalysed by alanine-synthesizing transaminase: RGQ13_11445.
N-Acetyl-L-citrulline <=> L-Citrulline. N-Acetyl-L-citrulline + H2O <=> Acetate + L-Citrulline (R09107, EC 3.5.1.16). Catalysed by acetylornithine deacetylase: argE.
Anthraniloyl-CoA <=> 2-Methylquinolin-4-ol. Anthraniloyl-CoA + 2 Malonyl-CoA <=> 2-Methylquinolin-4-ol + 3 CO2 + 3 CoA (R12049, EC 2.3.1.-). Catalysed by acyl carrier protein: acpP (RGQ13_11965).
Indoleglycerol phosphate <=> Indole. Indoleglycerol phosphate <=> Indole + D-Glyceraldehyde 3-phosphate (R02340, EC 4.2.1.20). Catalysed by tryptophan synthase alpha chain: trpA; tryptophan synthase beta chain: trpB.
Acetate <=> Acetyl-CoA. ATP + Acetate + CoA <=> AMP + Diphosphate + Acetyl-CoA (R00235, EC 6.2.1.1). Catalysed by acetyl-CoA synthetase: acs (RGQ13_14780), acs (RGQ13_19705).
5,10-Methylenetetrahydrofolate <=> 5-Methyltetrahydrofolate. 5-Methyltetrahydrofolate + NAD+ <=> 5,10-Methylenetetrahydrofolate + NADH + H+ (R07168, EC 1.5.1.54). Catalysed by methylenetetrahydrofolate reductase (NADH): metF (RGQ13_18630).
Thiamin monophosphate <=> Thiamine. Thiamin monophosphate + H2O <=> Thiamine + Orthophosphate (R02135, EC 3.1.3.1, 3.1.3.100). Catalysed by alkaline phosphatase: RGQ13_10830; ribosome biogenesis GTPase / thiamine phosphate phosphatase: rsgA (RGQ13_01060).
2-trans,6-trans-Farnesal <=> Farnesoic acid. 2-trans,6-trans-Farnesal + NAD+ + H2O <=> Farnesoic acid + NADH + H+ (R08146, EC 1.2.1.3). Catalysed by aldehyde dehydrogenase (NAD+): RGQ13_05800, RGQ13_09530, RGQ13_18050, RGQ13_18440.
Maleamate <=> Maleic acid. Maleic acid + Ammonia <=> Maleamate + H2O (R03540, EC 3.5.1.107). Catalysed by maleamate amidohydrolase: RGQ13_19225.
Maleic acid <=> Fumarate (R01087, EC 5.2.1.1). Catalysed by maleate isomerase: RGQ13_18995, RGQ13_19045.
Amylose <=> Starch (R02110, EC 2.4.1.18). Catalysed by 1,4-alpha-glucan branching enzyme: glgB (RGQ13_19645).
Starch <=> Maltodextrin. Starch + n H2O <=> (n+1) Maltodextrin (R11261, EC 3.2.1.68). Catalysed by isoamylase: glgX (RGQ13_19640).
L-Threonine <=> 2-Oxobutanoate. L-Threonine <=> 2-Oxobutanoate + Ammonia (R00996, EC 4.3.1.19). Catalysed by threonine dehydratase: ilvA.
(Gal)1 (GlcNAc)2 (S)1 <=> (Gal)1 (GlcNAc)1 (S)1. G13074 + H2O <=> G01391 + N-Acetyl-D-glucosamine (R07809, EC 3.2.1.52). Catalysed by hexosaminidase: RGQ13_13100.
(Gal)1 (GlcNAc)2 (S)2 <=> (Gal)1 (GlcNAc)1 (S)1. G13073 + H2O <=> G01391 + N-Acetyl-D-glucosamine 6-sulfate (R07810, EC 3.2.1.52). Catalysed by hexosaminidase: RGQ13_13100.
S-Adenosyl-L-homocysteine <=> S-Ribosyl-L-homocysteine. S-Adenosyl-L-homocysteine + H2O <=> S-Ribosyl-L-homocysteine + Adenine (R00194, EC 3.2.2.9). Catalysed by adenosylhomocysteine nucleosidase: mtnN.
L-Tryptophan <=> 7-Chloro-L-tryptophan. L-Tryptophan + FADH2 + Cl- + Oxygen + H+ <=> 7-Chloro-L-tryptophan + FAD + 2 H2O (R09570, EC 1.14.19.9). Catalysed by tryptophan 7-halogenase: RGQ13_04325, RGQ13_13105, RGQ13_15605, RGQ13_15620.
Ammonia <=> L-Glutamine. ATP + L-Glutamate + Ammonia <=> ADP + Orthophosphate + L-Glutamine (R00253, EC 6.3.1.2). Catalysed by glutamine synthetase: glnA (RGQ13_16925).
(2R)-3-Sulfolactate <=> 3-Sulfopyruvate. (2R)-3-Sulfolactate + NAD+ <=> 3-Sulfopyruvate + NADH + H+ (R07136, EC 1.1.1.37). Catalysed by malate dehydrogenase: mdh.
Propanoyl-CoA <=> Propenoyl-CoA. Electron-transferring flavoprotein + Propanoyl-CoA <=> Reduced electron-transferring flavoprotein + Propenoyl-CoA (R04432, EC 1.3.8.1). Catalysed by butyryl-CoA dehydrogenase: RGQ13_06245.
3-Oxopropanoate <=> Acetyl-CoA. 3-Oxopropanoate + CoA + NAD+ <=> Acetyl-CoA + CO2 + NADH + H+ (R00705, EC 1.2.1.18, 1.2.1.27). Catalysed by malonate-semialdehyde dehydrogenase (acetylating) / methylmalonate-semialdehyde dehydrogenase: RGQ13_04035, RGQ13_18095.
3-Oxopropanoate <=> Acetyl-CoA. 3-Oxopropanoate + CoA + NADP+ <=> Acetyl-CoA + CO2 + NADPH + H+ (R00706, EC 1.2.1.18). Catalysed by malonate-semialdehyde dehydrogenase (acetylating) / methylmalonate-semialdehyde dehydrogenase: RGQ13_04035, RGQ13_18095.
O-Phospho-L-homoserine <=> L-Threonine. O-Phospho-L-homoserine + H2O <=> L-Threonine + Orthophosphate (R01466, EC 4.2.3.1). Catalysed by threonine synthase: thrC (RGQ13_04110).
Reduced FMN <=> FMN. Reduced FMN + NAD+ <=> FMN + NADH + H+ (R05705, EC 1.5.1.36, 1.5.1.41). Catalysed by NAD(P)H-flavin reductase: fre (RGQ13_01300); 4-hydroxyphenylacetate 3-hydroxylase, reductase component: RGQ13_19205.
